# De Novo Triacylglycerol Biosynthesis TG(18:2(9Z,12Z)/22:1(13Z)/20:3(8Z,11Z,14Z)) (SMP0033284, PW034186)

Organism: Homo sapiens
Category: Metabolite Pathway / Metabolic

## Description
A triglyceride (TG, triacylglycerol, TAG, or triacylglyceride) is an ester derived from glycerol and three fatty acids. Triglycerides are the main constituents of body fat in humans and other animals, as well as vegetable fat. They are also present in the blood to enable the bidirectional transference of adipose fat and blood glucose from the liver, and are a major component of human skin oils. (Wikipedia) De novo biosynthesis of triglycerides is also known as the phosphatidic acid pathway, and it is mainly associated with the liver and adipose tissue. All membrane-localized enzymes are coloured dark green in the image. First, dihydroxyacetone phosphate (or glycerone phosphate) from glycolysis is used by the cytosolic enzyme glycerol-3-phosphate dehydrogenase [NAD(+)] to synthesize sn-glycerol 3-phosphate. Second, the mitochondrial outer membrane enzyme glycerol-3-phosphate acyltransferase esterifies an acyl-group to the sn-1 position of sn-glycerol 3-phosphate to form 1-acyl-sn-glycerol 3-phosphate (lysophosphatidic acid or LPA). The next three steps are localized to the endoplasmic reticulum membrane. The enzyme 1-acyl-sn-glycerol-3-phosphate acyltransferase converts LPA into phosphatidic acid (1,2-diacyl-sn-glycerol 3-phosphate) by esterifying an acyl-group to the sn-2 position of the glycerol backbone. Next, magnesium-dependent phosphatidate phosphatase catalyzes the conversion of phosphatidic acid into diacylglycerol. Last, the enzyme diacylglycerol O-acyltransferase synthesizes triacylglycerol from diacylglycerol and a fatty acyl-CoA.

## Reactions and transport
1. NADH + Dihydroxyacetone phosphate + Hydrogen Ion => NAD + Glycerol 3-phosphate; catalysed by Glycerol-3-phosphate dehydrogenase [NAD(+)], cytoplasmic (GPD1)
2. Linoleoyl-CoA + Glycerol 3-phosphate => Coenzyme A + LPA(18:2(9Z,12Z)/0:0); catalysed by Glycerol-3-phosphate acyltransferase 1, mitochondrial (GPAM)
3. LPA(18:2(9Z,12Z)/0:0) + Erucoyl-CoA => Coenzyme A + PA(18:2(9Z,12Z)/22:1(13Z)); catalysed by 1-acyl-sn-glycerol-3-phosphate acyltransferase alpha (AGPAT1)
4. Water + PA(18:2(9Z,12Z)/22:1(13Z)) => DG(18:2(9Z,12Z)/22:1(13Z)/0:0) + Phosphate; catalysed by Phosphatidate phosphatase LPIN1 (LPIN1)
5. DG(18:2(9Z,12Z)/22:1(13Z)/0:0) + Dihomo-gamma-Linolenoyl-CoA => Coenzyme A + TG(18:2(9Z,12Z)/22:1(13Z)/20:3(8Z,11Z,14Z)); catalysed by Diacylglycerol O-acyltransferase 1 (DGAT1)

## Linked pathways
Glycolysis via Dihydroxyacetone phosphate

## Proteins
Glycerol-3-phosphate acyltransferase 1, mitochondrial (GPAM, Q9HCL2); Glycerol-3-phosphate dehydrogenase [NAD(+)], cytoplasmic (GPD1, P21695); 1-acyl-sn-glycerol-3-phosphate acyltransferase alpha (AGPAT1, Q99943); Diacylglycerol O-acyltransferase 1 (DGAT1, O75907); Phosphatidate phosphatase LPIN1 (LPIN1, Q14693)

## Metabolites
Coenzyme A; DG(18:2(9Z,12Z)/22:1(13Z)/0:0); Dihomo-gamma-Linolenoyl-CoA; Dihydroxyacetone phosphate; Erucoyl-CoA; Glycerol 3-phosphate; Hydrogen Ion; LPA(18:2(9Z,12Z)/0:0); Linoleoyl-CoA; NAD; NADH; PA(18:2(9Z,12Z)/22:1(13Z)); Phosphate; TG(18:2(9Z,12Z)/22:1(13Z)/20:3(8Z,11Z,14Z)); Water

## References
PMID 18238778, PMID 21873652, PMID 16214399, PMID 8944226, PMID 24549054, PMID 7772607, PMID 14702039, PMID 17974005